One subsystem of AGORA2 Delftia acidovorans SPH 1, a genome-scale metabolic model of Delftia acidovorans SPH 1, version 2.01: 5 reactions and 3 genes.

- NADH + 2 Nitric oxide + 2 O2 => H+ + NAD+ + 2 Nitrate in the cytosol. nitric oxide dioxygenase (EC 1.14.12.17), encoded by 398578.5.1107_88.peg.
- H+ + NADH + Nitrate => H2O + NAD+ + Nitrite in the cytosol. nitrate reductase NADH (EC 1.7.1.1), encoded by 398578.5.2400_34.peg.
- H+ + NADPH + Nitrate => H2O + NADP+ + Nitrite in the cytosol. nitrate reductase NADPH (EC 1.7.1.3), encoded by 398578.5.2400_34.peg.
- NADPH + 2 Nitric oxide + 2 O2 => H+ + NADP+ + 2 Nitrate in the cytosol. nitric oxide dioxygenase (EC 1.14.12.17), encoded by 398578.5.1107_88.peg.
- H2O + 2 H+ + (-)-Ureidoglycolate => CO2 + glyoxylate + 2 Ammonium in the cytosol. Ureidoglycolate hydrolase (EC 3.5.3.19), encoded by g.1274.peg.4476.

Genes: 398578.5.1107_88.peg, 398578.5.2400_34.peg, g.1274.peg.4476

Subsystem: Nitrogen metabolism